AGORA2 Pseudomonas putida NBRC 14164: genome-scale metabolic model of Pseudomonas putida NBRC 14164 (version 2.01)
AGORA2 reconstructs the metabolism of human-associated microbes: drafts from KBase/ModelSEED refined with the DEMETER pipeline (Heinken et al. 2023, PMID 36658342).

The model has 1715 reactions, 1472 metabolites and 975 genes. Metabolites by compartment: cytoplasm 1146, extracellular 163, periplasm 163.
Reactions are grouped by the subsystem they have in other AGORA2 strains.

Subsystems (reactions, genes):
- Transport, periplasmatic: 355, 0
- Glycerophospholipid metabolism: 180, 27
- Exchange/demand reaction: 173, 112
- Fatty acid synthesis: 131, 39
- Nucleotide interconversion: 52, 32
- Valine, leucine, and isoleucine metabolism: 45, 46
- Cell wall biosynthesis: 43, 24
- Arginine and proline metabolism: 36, 46
- Lipopolysaccharide biosynthesis: 30, 20
- Vitamin B12 metabolism: 28, 17
- Glycolysis/gluconeogenesis: 28, 45
- Citric acid cycle: 24, 20
- Glycine, serine, alanine, and threonine metabolism: 24, 41
- Respiration: 24, 22
- Ubiquinone and other terpenoid-quinone biosynthesis: 22, 8
- Folate metabolism: 22, 17
- Methionine and cysteine metabolism: 20, 27
- Pentose phosphate pathway: 20, 16
- Phenylalanine metabolism: 20, 27
- Glyoxylate and dicarboxylate metabolism: 20, 37
- Lysine metabolism: 19, 10
- Pyruvate metabolism: 18, 37
- Peptide metabolism: 18, 3
- Histidine metabolism: 18, 34
- NAD metabolism: 17, 16
- Pyrimidine catabolism: 16, 11
- Butanoate metabolism: 14, 22
- Terpenoid backbone biosynthesis: 14, 8
- Tyrosine metabolism: 13, 19
- Vitamin B6 metabolism: 13, 9
- Vitamin B2 metabolism: 13, 14
- Purine catabolism: 12, 13
- Purine synthesis: 12, 11
- CoA synthesis: 11, 12
- Benzoate degradation: 10, 16
- Glutamate metabolism: 10, 16
- Tryptophan metabolism: 10, 17
- Aminosugar metabolism: 10, 12
- Alanine and aspartate metabolism: 10, 20
- Starch and sucrose metabolism: 10, 7
- Fatty acid oxidation: 9, 14
- Thiamine metabolism: 9, 8
- Pyrimidine synthesis: 9, 18
- Heme synthesis: 9, 8
- Glutathione metabolism: 8, 8
- Propanoate metabolism: 8, 19
- Sulfur metabolism: 8, 18
- Drug metabolism: 7, 5
- Urea cycle: 7, 8
- Nitrogen metabolism: 6, 3
- Fructose and mannose metabolism: 5, 7
- Biotin metabolism: 5, 7
- Unassigned: 5, 5
- Beta-alanine metabolism: 4, 18
- Nucleotide salvage pathway: 4, 4
- Ascorbate and aldarate metabolism: 4, 3
- Tetrahydrobiopterin metabolism: 4, 4
- Inositol phosphate metabolism: 4, 2
- Pentose and glucuronate interconversions: 3, 6
- Cholesterol metabolism: 3, 2
- Naphthalene degradation: 3, 1
- Others: 3, 7
- ROS detoxification: 3, 10
- Polycyclic aromatic hydrocarbon degradation: 2, 1
- Transport, extracellular: 2, 1
- Nucleotide sugar metabolism: 2, 2
- Galactose metabolism: 2, 5
- tRNA Charging: 2, 2
- Carbon fixation pathways in prokaryotes: 1, 7
- Phosphonate and phosphinate metabolism: 1, 1
- Aminobenzoate degradation: 1, 3
- Miscellaneous: 1, 2
- Biosynthesis of siderophore group nonribosomal peptides: 1, 3
- Aminophosphonate metabolism: 1, 1
- Oxidative phosphorylation: 1, 1
- Lipoate metabolism: 1, 1
- Selenoamino acid metabolism: 1, 1
- Reactions with no subsystem: 1, 0